Generated by homology with MetaCyc database (JunGeng/Microbiota-D3): genome-scale metabolic model of Streptococcus anginosus C238
File Streptococcus_anginosus_C238_Metacyc.xml in the GitHub repository JunGeng/Microbiota-D3.
This file was generated using the exportModel function in RAVEN Toolbox 2.0 and OutputSBML in libSBML

The model has 570 reactions, 803 metabolites and 488 genes. Metabolites by compartment: system 803.

Subsystems (reactions, genes):
- Reactions with no subsystem: 191, 213
- tRNA charging: 20, 21
- heterolactic fermentation: 15, 17
- Bifidobacterium shunt: 11, 13
- glycolysis I (from glucose 6-phosphate): 10, 10
- glycolysis III (from glucose): 10, 11
- formaldehyde assimilation III (dihydroxyacetone cycle): 10, 9
- mixed acid fermentation: 10, 9
- glycolysis II (from fructose 6-phosphate): 9, 9
- gluconeogenesis III: 8, 8
- UDP-N-acetylmuramoyl-pentapeptide biosynthesis II (lysine-containing): 8, 9
- Calvin-Benson-Bassham cycle: 8, 7
- palmitate biosynthesis II (bacteria and plants): 8, 2
- Entner-Doudoroff pathway I: 7, 7
- type I lipoteichoic acid biosynthesis (S. aureus): 7, 7
- gluconeogenesis I: 7, 7
- glycolysis IV (plant cytosol): 7, 7
- anhydromuropeptides recycling I: 7, 7
- palmitate biosynthesis I (animals and fungi): 7, 1
- oleate biosynthesis IV (anaerobic): 7, 3
- superpathway of glucose and xylose degradation: 6, 7
- folate transformations II: 6, 4
- UDP-N-acetylmuramoyl-pentapeptide biosynthesis I (meso-diaminopimelate containing): 6, 7
- partial TCA cycle (obligate autotrophs): 6, 5
- formaldehyde assimilation II (assimilatory RuMP Cycle): 6, 5
- gluconeogenesis II (Methanobacterium thermoautotrophicum): 6, 6
- UMP biosynthesis II: 6, 7
- UMP biosynthesis III: 6, 8
- 3-hydroxypropanoate/4-hydroxybutanate cycle: 6, 8
- Rubisco shunt: 6, 5
- UDP-N-acetyl-D-glucosamine biosynthesis I: 5, 4
- isoprene biosynthesis II (engineered): 5, 5
- mevalonate pathway I: 5, 5
- inosine-5'-phosphate biosynthesis I: 5, 4
- inosine-5'-phosphate biosynthesis II: 5, 4
- purine deoxyribonucleosides salvage: 5, 4
- folate transformations I: 5, 4
- formaldehyde assimilation I (serine pathway): 5, 5
- purine nucleobases degradation II (anaerobic): 5, 4
- CDP-diacylglycerol biosynthesis III: 5, 5
- UDP-N-acetyl-D-galactosamine biosynthesis II: 5, 6
- glycerol degradation to butanol: 5, 5
- sucrose biosynthesis I (from photosynthesis): 5, 5
- glycolysis V (Pyrococcus): 5, 5
- UMP biosynthesis I: 5, 6
- ethylene biosynthesis V (engineered): 5, 4
- superpathway of fermentation (Chlamydomonas reinhardtii): 5, 5
- pyochelin biosynthesis: 5, 2
- detoxification of reactive carbonyls in chloroplasts: 5, 1
- lactose and galactose degradation I: 4, 7
- UDP-N-acetyl-D-glucosamine biosynthesis II: 4, 5
- 4-deoxy-L-threo-hex-4-enopyranuronate degradation: 4, 4
- Entner-Doudoroff pathway III (semi-phosphorylative): 4, 4
- mevalonate pathway II (archaea): 4, 4
- mevalonate pathway III (archaea): 4, 4
- purine ribonucleosides degradation: 4, 2
- inosine-5'-phosphate biosynthesis III: 4, 4
- guanosine ribonucleotides de novo biosynthesis: 4, 4
- L-ascorbate degradation I (bacterial, anaerobic): 4, 4
- 5-aminoimidazole ribonucleotide biosynthesis I: 4, 4
- N10-formyl-tetrahydrofolate biosynthesis: 4, 3
- ppGpp biosynthesis: 4, 2
- 1,3-propanediol biosynthesis (engineered): 4, 5
- sucrose biosynthesis II: 4, 6
- sucrose degradation II (sucrose synthase): 4, 5
- poly(ribitol phosphate) wall teichoic acid biosynthesis I (B. subtilis): 4, 4
- nucleoside and nucleotide degradation (archaea): 4, 4
- D-galactose degradation I (Leloir pathway): 4, 6
- D-galactose degradation V (Leloir pathway): 4, 6
- reductive acetyl coenzyme A pathway I (homoacetogenic bacteria): 4, 3
- pyrimidine deoxyribonucleosides salvage: 4, 3
- pyrimidine deoxyribonucleotides de novo biosynthesis I: 4, 2
- pyrimidine deoxyribonucleotides de novo biosynthesis III: 4, 2
- superpathway of pyrimidine deoxyribonucleotides de novo biosynthesis (E. coli): 4, 2
- pyrimidine deoxyribonucleotide phosphorylation: 4, 3
- L-lysine biosynthesis I: 4, 4
- L-lysine biosynthesis II: 4, 4
- L-lysine biosynthesis III: 4, 4
- L-lysine biosynthesis VI: 4, 4
- UDP-N-acetylmuramoyl-pentapeptide biosynthesis III (meso-diaminopimelate containing): 4, 5
- L-glutamine biosynthesis III: 4, 3
- chorismate biosynthesis from 3-dehydroquinate: 4, 4
- bile acids degradation: 4, 1
- acetylene degradation: 4, 4
- ethanolamine utilization: 4, 4
- anaerobic energy metabolism (invertebrates, cytosol): 4, 4
- pyruvate fermentation to hexanol (engineered): 4, 4
- type IV lipoteichoic acid biosynthesis (S. pneumoniae): 4, 5
- (5Z)-dodecenoate biosynthesis I: 4, 3
- peptidoglycan biosynthesis II (staphylococci): 4, 8
- pentose phosphate pathway (non-oxidative branch): 4, 3
- 1-butanol autotrophic biosynthesis (engineered): 4, 4
- thiamine salvage IV (yeast): 4, 2
- 3,6-anhydro-alpha-L-galactopyranose degradation: 3, 3
- adenine and adenosine salvage III: 3, 3
- L-methionine biosynthesis I: 3, 3
- S-adenosyl-L-methionine cycle I: 3, 3
- L-ascorbate degradation II (bacterial, aerobic): 3, 3
- 5-aminoimidazole ribonucleotide biosynthesis II: 3, 3
- superpathway of 5-aminoimidazole ribonucleotide biosynthesis: 3, 3
- CDP-diacylglycerol biosynthesis II: 3, 3
- glucosylglycerol biosynthesis: 3, 4
- glycogen degradation I: 3, 5
- sucrose degradation III (sucrose invertase): 3, 4
- stachyose degradation: 3, 4
- starch biosynthesis: 3, 4
- formaldehyde oxidation I: 3, 3
- pentose phosphate pathway (oxidative branch) I: 3, 3
- poly(glycerol phosphate) wall teichoic acid biosynthesis: 3, 3
- poly(ribitol phosphate) wall teichoic acid biosynthesis II (S. aureus): 3, 3
- Entner-Doudoroff pathway II (non-phosphorylative): 3, 3
- sucrose degradation I (sucrose phosphotransferase): 3, 3
- sucrose degradation IV (sucrose phosphorylase): 3, 4
- formate assimilation into 5,10-methylenetetrahydrofolate: 3, 2
- flavin biosynthesis I (bacteria and plants): 3, 3
- flavin biosynthesis III (fungi): 3, 3
- tRNA-uridine 2-thiolation (bacteria): 3, 4
- pyrimidine deoxyribonucleotides biosynthesis from CTP: 3, 2
- pyrimidine deoxyribonucleotides de novo biosynthesis IV: 3, 2
- purine deoxyribonucleosides degradation I: 3, 2
- pyrimidine ribonucleosides salvage I: 3, 2
- pyrimidine deoxyribonucleosides degradation: 3, 2
- UTP and CTP de novo biosynthesis: 3, 3
- TCA cycle I (prokaryotic): 3, 2
- TCA cycle II (plants and fungi): 3, 2
- TCA cycle III (animals): 3, 2
- TCA cycle IV (2-oxoglutarate decarboxylase): 3, 2
- TCA cycle V (2-oxoglutarate:ferredoxin oxidoreductase): 3, 2
- TCA cycle VII (acetate-producers): 3, 2
- TCA cycle VIII (helicobacter): 3, 2
- glyoxylate cycle: 3, 2
- methylaspartate cycle: 3, 2
- adenosine ribonucleotides de novo biosynthesis: 3, 3
- D-galactosamine and N-acetyl-D-galactosamine degradation: 3, 4
- N-acetyl-D-galactosamine degradation: 3, 4
- pyruvate fermentation to ethanol I: 3, 3
- C4 photosynthetic carbon assimilation cycle, NAD-ME type: 3, 3
- C4 photosynthetic carbon assimilation cycle, PEPCK type: 3, 3
- L-cysteine biosynthesis VI (from L-methionine): 3, 3
- reductive TCA cycle I: 3, 2
- L-glutamate degradation V (via hydroxyglutarate): 3, 4
- L-lysine fermentation to acetate and butanoate: 3, 4
- crotonate fermentation (to acetate and cyclohexane carboxylate): 3, 4
- glutaryl-CoA degradation: 3, 4
- pyruvate fermentation to butanoate: 3, 4
- pyruvate fermentation to butanol I: 3, 4
- pyruvate fermentation to butanol II (engineered): 3, 4
- gallate degradation III (anaerobic): 3, 3
- pyruvate fermentation to acetate II: 3, 3
- pyruvate fermentation to acetate IV: 3, 3
- (5Z)-dodecenoate biosynthesis II: 3, 3
- nicotine degradation II (pyrrolidine pathway): 3, 3
- 3-hydroxypropanoate cycle: 3, 4
- glyoxylate assimilation: 3, 4
- biotin-carboxyl carrier protein assembly: 3, 4
- fatty acid biosynthesis initiation I: 3, 4
- pentose phosphate pathway (partial): 3, 2
- photosynthetic 3-hydroxybutanoate biosynthesis (engineered): 3, 3
- galactitol degradation: 3, 4
- thiamine formation from pyrithiamine and oxythiamine (yeast): 3, 1
- CMP-legionaminate biosynthesis I: 2, 2
- UDP-N-acetyl-D-galactosamine biosynthesis III: 2, 2
- D-fructuronate degradation: 2, 2
- D-galacturonate degradation I: 2, 2
- inosine 5'-phosphate degradation: 2, 2
- adenine salvage: 2, 2
- ketogenesis: 2, 3
- S-adenosyl-L-methionine cycle II: 2, 2
- guanine and guanosine salvage: 2, 3
- tRNA-uridine 2-thiolation (yeast mitochondria): 2, 3
- folate polyglutamylation: 2, 2
- glycerol degradation II: 2, 2
- glycerol degradation V: 2, 3
- CDP-diacylglycerol biosynthesis I: 2, 2
- N-acetylglucosamine degradation I: 2, 2
- chitin derivatives degradation: 2, 2
- GDP-glucose biosynthesis: 2, 4
- glucose and glucose-1-phosphate degradation: 2, 4
- trehalose degradation I (low osmolarity): 2, 3
- trehalose degradation V: 2, 4
- UDP-alpha-D-glucose biosynthesis I: 2, 3
- glycogen biosynthesis I (from ADP-D-Glucose): 2, 3
- superpathway of glycolysis and the Entner-Doudoroff pathway: 2, 2
- tetrahydrofolate salvage from 5,10-methenyltetrahydrofolate: 2, 2
- D-galactose detoxification: 2, 3
- flavin biosynthesis II (archaea): 2, 3
- flavin biosynthesis IV (mammalian): 2, 1
- thiazole biosynthesis II (aerobic bacteria): 2, 2
- pyrimidine deoxyribonucleotides de novo biosynthesis II: 2, 2
- dTDP-3-acetamido-3,6-dideoxy-alpha-D-glucose biosynthesis: 2, 2
- dTDP-3-acetamido-alpha-D-fucose biosynthesis: 2, 2
- dTDP-4-O-demethyl-beta-L-noviose biosynthesis: 2, 2
- dTDP-6-deoxy-alpha-D-allose biosynthesis: 2, 2
- dTDP-D-beta-fucofuranose biosynthesis: 2, 2
- dTDP-D-desosamine biosynthesis: 2, 2
- dTDP-D-forosamine biosynthesis: 2, 2
- dTDP-D-olivose, dTDP-D-oliose and dTDP-D-mycarose biosynthesis: 2, 2
- dTDP-D-ravidosamine and dTDP-4-acetyl-D-ravidosamine biosynthesis: 2, 2
- dTDP-L-daunosamine biosynthesis: 2, 2
- dTDP-L-megosamine biosynthesis: 2, 2
- dTDP-L-mycarose biosynthesis: 2, 2
- dTDP-L-olivose biosynthesis: 2, 2
- dTDP-L-rhamnose biosynthesis: 2, 2
- dTDP-N-acetylthomosamine biosynthesis: 2, 2
- dTDP-N-acetylviosamine biosynthesis: 2, 2
- dTDP-alpha-D-mycaminose biosynthesis: 2, 2
- dTDP-beta-L-4-epi-vancosamine biosynthesis: 2, 2
- dTDP-beta-L-digitoxose biosynthesis: 2, 2
- 2'-deoxy-alpha-D-ribose 1-phosphate degradation: 2, 2
- purine deoxyribonucleosides degradation II: 2, 2
- 3-dehydroquinate biosynthesis I: 2, 2
- pyrimidine ribonucleosides degradation: 2, 2
- L-phenylalanine biosynthesis I: 2, 1
- L-tyrosine biosynthesis II: 2, 2
- salinosporamide A biosynthesis: 2, 2
- L-citrulline degradation: 2, 2
- CMP phosphorylation: 2, 2
- cardiolipin biosynthesis I: 2, 2
- 3-dehydroquinate biosynthesis II (archaea): 2, 2
- L-homoserine biosynthesis: 2, 2
- L-methionine biosynthesis IV (archaea): 2, 2
- ectoine biosynthesis: 2, 2
- grixazone biosynthesis: 2, 2
- norspermidine biosynthesis: 2, 2
- spermidine biosynthesis II: 2, 2
- L-asparagine degradation III (mammalian): 2, 2
- L-proline biosynthesis II (from arginine): 2, 2
- ethanol degradation I: 2, 2
- pyruvate fermentation to ethanol III: 2, 2
- adenine and adenosine salvage I: 2, 2
- autoinducer AI-2 biosynthesis I: 2, 2
- autoinducer AI-2 biosynthesis II (Vibrio): 2, 2
- L-cysteine biosynthesis I: 2, 2
- reductive TCA cycle II: 2, 1
- N-acetylneuraminate and N-acetylmannosamine degradation I: 2, 2
- (R)- and (S)-3-hydroxybutanoate biosynthesis (engineered): 2, 3
- 2-methylpropene degradation: 2, 3
- methyl tert-butyl ether degradation: 2, 3
- pyruvate fermentation to (R)-acetoin II: 2, 2
- acetate and ATP formation from acetyl-CoA I: 2, 2
- methanogenesis from acetate: 2, 2
- purine nucleobases degradation I (anaerobic): 2, 2
- 2-oxoisovalerate decarboxylation to isobutanoyl-CoA: 2, 2
- nicotine degradation IV: 2, 3
- di-trans,poly-cis-undecaprenyl phosphate biosynthesis: 2, 2
- peptidoglycan biosynthesis IV (Enterococcus faecium): 2, 2
- 8-amino-7-oxononanoate biosynthesis I: 2, 1
- gondoate biosynthesis (anaerobic): 2, 2
- fatty acid elongation -- saturated: 2, 2
- palmitoleate biosynthesis I (from (5Z)-dodec-5-enoate): 2, 1
- pyruvate decarboxylation to acetyl CoA: 2, 2
- octanoyl-[acyl-carrier protein] biosynthesis (mitochondria, yeast): 2, 2
- lipoate salvage I: 2, 1
- chondroitin sulfate degradation I (bacterial): 2, 1
- glutathione-mediated detoxification II: 2, 2
- glutaminyl-tRNAgln biosynthesis via transamidation: 2, 3
- alpha-diglucosyldiacylglycerol biosynthesis: 2, 2
- NAD salvage pathway III (to nicotinamide riboside): 2, 1
- pyridine nucleotide cycling (plants): 2, 2
- peptidoglycan cross-bridge biosynthesis III (Enterococcus faecalis): 2, 2
- queuosine biosynthesis: 2, 2
- L-arginine biosynthesis I (via L-ornithine): 2, 3
- L-arginine biosynthesis II (acetyl cycle): 2, 3
- L-arginine biosynthesis IV (archaebacteria): 2, 3
- yersiniabactin biosynthesis: 2, 1
- L-lyxose degradation: 2, 2
- 4-amino-2-methyl-5-diphosphomethylpyrimidine biosynthesis (yeast): 2, 2
- hydroxymethylpyrimidine salvage: 2, 1
- gadusol biosynthesis: 2, 1
- thiamine diphosphate biosynthesis IV (eukaryotes): 2, 2
- chitin biosynthesis: 2, 3
- coenzyme A biosynthesis I (prokaryotic): 2, 2
- coenzyme A biosynthesis II (eukaryotic): 2, 2
- NAD de novo biosynthesis I (from aspartate): 2, 1
- formaldehyde oxidation VII (THF pathway): 2, 1
- pyruvate fermentation to lactate: 1, 2
- D-glucosaminate degradation: 1, 1
- Entner-Doudoroff shunt: 1, 1
- crotonyl-CoA/ethylmalonyl-CoA/hydroxybutyryl-CoA cycle (engineered): 1, 1
- propanoyl-CoA degradation II: 1, 1
- all-trans-farnesol biosynthesis: 1, 1
- bisabolene biosynthesis (engineered): 1, 1
- methylerythritol phosphate pathway I: 1, 1
- methylerythritol phosphate pathway II: 1, 1
- mono-trans, poly-cis decaprenyl phosphate biosynthesis: 1, 1
- trans, trans-farnesyl diphosphate biosynthesis: 1, 1
- adenosine nucleotides degradation II: 1, 2
- adenosine nucleotides degradation I: 1, 1
- [2Fe-2S] iron-sulfur cluster biosynthesis: 1, 1
- ferrichrome A biosynthesis: 1, 1
- L-methionine biosynthesis II (plants): 1, 1
- L-methionine biosynthesis III: 1, 1
- tetrahydromethanopterin biosynthesis: 1, 1
- 3,8-divinyl-chlorophyllide a biosynthesis II (anaerobic): 1, 1
- heme b biosynthesis II (anaerobic): 1, 1
- guanine and guanosine salvage II: 1, 1
- S-methyl-5-thio-alpha-D-ribose 1-phosphate degradation I: 1, 1
- methylglyoxal degradation I: 1, 1
- glycine betaine degradation I: 1, 1
- glycine betaine degradation II (mammalian): 1, 1
- glycine biosynthesis I: 1, 1
- photorespiration: 1, 1
- glycerol degradation I: 1, 1
- L-glutamate biosynthesis III: 1, 1
- nitrate reduction V (assimilatory): 1, 1
- nitrate reduction VI (assimilatory): 1, 1
- glutathione-peroxide redox reactions: 1, 1
- chitin degradation I (archaea): 1, 1
- trehalose degradation II (cytosolic): 1, 2
- trehalose degradation IV: 1, 2
- NAD/NADP-NADH/NADPH cytosolic interconversion (yeast): 1, 1
- Escherichia coli serotype O86 O-antigen biosynthesis: 1, 1
- Escherichia coli serotype O9a O-antigen biosynthesis: 1, 1
- beta-D-galactosaminyl-(1rarr3)-N-acetyl-alpha-D-galactosamine biosynthesis: 1, 1
- enterobacterial common antigen biosynthesis: 1, 1
- poly(3-O-beta-D-glucopyranosyl-N-acetylgalactosamine 1-phosphate) wall teichoic acid biosynthesis: 1, 1
- 2-O-alpha-mannosyl-D-glycerate degradation: 1, 1
- D-galactarate degradation I: 1, 1
- D-glucarate degradation I: 1, 1
- glycolate and glyoxylate degradation I: 1, 1
- guanosine nucleotides degradation III: 1, 2
- L-serine biosynthesis I: 1, 1
- narbomycin, pikromycin and novapikromycin biosynthesis: 1, 1
- methymycin, neomethymycin and novamethymycin biosynthesis: 1, 1
- D-sorbitol degradation I: 1, 1
- mannitol cycle: 1, 1
- sucrose degradation VII (sucrose 3-dehydrogenase): 1, 1
- brassicicene C biosynthesis: 1, 1
- fusicoccin A biosynthesis: 1, 1
- geranylgeranyl diphosphate biosynthesis: 1, 1
- methyl phomopsenoate biosynthesis: 1, 1
- ophiobolin F biosynthesis: 1, 1
- paspaline biosynthesis: 1, 1
- plaunotol biosynthesis: 1, 1
- stellatic acid biosynthesis: 1, 1
- L-alanine biosynthesis III: 1, 2
- molybdenum cofactor biosynthesis: 1, 2
- tRNA-uridine 2-thiolation (cytoplasmic): 1, 2
- tRNA-uridine 2-thiolation (mammalian mitochondria): 1, 2
- tRNA-uridine 2-thiolation (thermophilic bacteria): 1, 2
- thiazole biosynthesis I (facultative anaerobic bacteria): 1, 2
- pyruvate fermentation to acetoin III: 1, 1
- phosphatidate metabolism, as a signaling molecule: 1, 1
- guanosine deoxyribonucleotides de novo biosynthesis I: 1, 1
- guanosine deoxyribonucleotides de novo biosynthesis II: 1, 1
- alginate degradation: 1, 1
- adenosine deoxyribonucleotides de novo biosynthesis: 1, 1
- adenosine deoxyribonucleotides de novo biosynthesis II: 1, 1
- N6-L-threonylcarbamoyladenosine37-modified tRNA biosynthesis: 1, 1
- pyrimidine ribonucleosides salvage II: 1, 1
- UTP and CTP dephosphorylation I: 1, 1
- UTP and CTP dephosphorylation II: 1, 1
- L-phenylalanine biosynthesis II: 1, 1
- L-tyrosine biosynthesis I: 1, 1
- L-tyrosine biosynthesis III: 1, 1
- bacilysin biosynthesis: 1, 1
- acetoin degradation: 1, 2
- allantoin degradation IV (anaerobic): 1, 1
- guadinomine B biosynthesis: 1, 1
- L-asparagine degradation I: 1, 1
- superpathway of L-aspartate and L-asparagine biosynthesis: 1, 1
- L-arginine degradation V (arginine deiminase pathway): 1, 1
- superpathway of dTDP-glucose-derived O-antigen building blocks biosynthesis: 1, 1
- trehalose degradation VI (periplasmic): 1, 1
- acetaldehyde biosynthesis I: 1, 2
- chitin degradation to ethanol: 1, 2
- ethanol degradation II: 1, 2
- pyruvate fermentation to ethanol II: 1, 2
- L-alanine biosynthesis I: 1, 1
- L-alanine degradation I: 1, 1
- L-alanine degradation IV: 1, 1
- L-alanine biosynthesis II: 1, 1
- L-alanine degradation II (to D-lactate): 1, 1
- L-alanine degradation III: 1, 1
- (aminomethyl)phosphonate degradation: 1, 1
- adenine and adenosine salvage II: 1, 1
- glyphosate degradation III: 1, 1
- adenine and adenosine salvage V: 1, 1
- N-acetylneuraminate and N-acetylmannosamine degradation II: 1, 1
- acetoacetate degradation (to acetyl CoA): 1, 2
- acetyl-CoA fermentation to butanoate II: 1, 2
- ethylmalonyl-CoA pathway: 1, 2
- isopropanol biosynthesis (engineered): 1, 2
- ketolysis: 1, 2
- polyhydroxybutanoate biosynthesis: 1, 2
- pyruvate fermentation to acetone: 1, 2
- L-valine biosynthesis: 1, 1
- pyruvate fermentation to (R)-acetoin I: 1, 1
- pyruvate fermentation to (S)-acetoin: 1, 1
- pyruvate fermentation to isobutanol (engineered): 1, 1
- glycine degradation (Stickland reaction): 1, 1
- 2-aminoethylphosphonate degradation I: 1, 1
- 2-hydroxypenta-2,4-dienoate degradation: 1, 1
- L-threonine degradation IV: 1, 1
- triethylamine degradation: 1, 1
- trans-4-hydroxy-L-proline degradation I: 1, 1
- lipoprotein posttranslational modification: 1, 1
- triclosan resistance: 1, 1
- uracil degradation III: 1, 1
- fatty acid biosynthesis initiation II: 1, 1
- superpathway of fatty acid biosynthesis initiation (E. coli): 1, 1
- isopropylamine degradation: 1, 1
- NADH repair: 1, 1
- L-aspartate biosynthesis: 1, 1
- L-aspartate degradation I: 1, 1
- L-aspartate degradation II: 1, 1
- L-glutamate degradation II: 1, 1
- candicidin biosynthesis: 1, 2
- lipoate salvage II: 1, 1
- fatty acid beta-oxidation V (unsaturated, odd number, di-isomerase-dependent): 1, 1
- cis-vaccenate biosynthesis: 1, 1
- fatty acid biosynthesis (plant mitochondria): 1, 1
- mupirocin biosynthesis: 1, 1
- dermatan sulfate degradation I (bacterial): 1, 1
- lipoate biosynthesis and incorporation II: 1, 1
- pyridoxal 5'-phosphate salvage II (plants): 1, 1
- mannosylglucosylglycerate biosynthesis I: 1, 1
- thioredoxin pathway: 1, 1
- gallate biosynthesis: 1, 1
- quinate degradation I: 1, 1
- quinate degradation II: 1, 1
- 2-oxoglutarate decarboxylation to succinyl-CoA: 1, 1
- juvenile hormone III biosynthesis I: 1, 1
- sulfur reduction III: 1, 2
- arsenate detoxification I (glutaredoxin): 1, 1
- tetrapyrrole biosynthesis I (from glutamate): 1, 1
- L-selenocysteine biosynthesis I (bacteria): 1, 1
- L-selenocysteine biosynthesis II (archaea and eukaryotes): 1, 1
- glutathione-mediated detoxification I: 1, 1
- gamma-glutamyl cycle: 1, 1
- glutathione degradation (DUG pathway - yeast): 1, 1
- NAD phosphorylation and dephosphorylation: 1, 1
- NAD/NADH phosphorylation and dephosphorylation: 1, 1
- peptidoglycan cross-bridge biosynthesis IV (Weissella viridescens): 1, 1
- cis-zeatin biosynthesis: 1, 1
- L-valine degradation I: 1, 1
- L-homomethionine biosynthesis: 1, 1
- L-leucine degradation I: 1, 1
- L-tyrosine degradation V (Stickland reaction): 1, 1
- L-tryptophan degradation XIII (Stickland reaction): 1, 1
- L-phenylalanine degradation VI (Stickland reaction): 1, 1
- L-arginine biosynthesis III (via N-acetyl-L-citrulline): 1, 2
- fructose degradation: 1, 1
- anaerobic energy metabolism (invertebrates, mitochondrial): 1, 1
- pyruvate fermentation to acetate V: 1, 1
- superpathway of glycolysis, pyruvate dehydrogenase, TCA, and glyoxylate bypass: 1, 1
- pyruvate to cytochrome bd oxidase electron transfer: 1, 1
- pyruvate to cytochrome bo oxidase electron transfer: 1, 1
- pseudomonine biosynthesis: 1, 1
- salicylate degradation IV: 1, 1
- ATP biosynthesis: 1, 3
- fatty acid beta-oxidation (peroxisome, yeast): 1, 1
- fatty acid beta-oxidation II (peroxisome): 1, 1
- fatty acid beta-oxidation VI (peroxisome): 1, 1
- methyl ketone biosynthesis (engineered): 1, 1
- tabtoxinine-beta-lactam biosynthesis: 1, 1
- retinol biosynthesis: 1, 1
- the visual cycle I (vertebrates): 1, 1
- phosalacine biosynthesis: 1, 1
- phosphinothricin tripeptide biosynthesis: 1, 1
- L-isoleucine degradation I: 1, 1
- S-methyl-5'-thioadenosine degradation III: 1, 1
- L-arabinose degradation I: 1, 1
- toxoflavin biosynthesis: 1, 2
- 5,6-dimethylbenzimidazole biosynthesis I (aerobic): 1, 1
- roseoflavin biosynthesis: 1, 1
- L-rhamnose degradation I: 1, 1
- oleandomycin activation/inactivation: 1, 3
- xanthine and xanthosine salvage: 1, 1
- pyrimidine nucleobases salvage I: 1, 1
- UDP-alpha-D-galactose biosynthesis: 1, 2
- colanic acid building blocks biosynthesis: 1, 2
- mycolyl-arabinogalactan-peptidoglycan complex biosynthesis: 1, 2
- superpathway of UDP-glucose-derived O-antigen building blocks biosynthesis: 1, 2
- UDP-N-acetyl-D-galactosamine biosynthesis I: 1, 1
- teichuronic acid biosynthesis (B. subtilis 168): 1, 1
- propane degradation I: 1, 1
- propane degradation II: 1, 1
- reductive monocarboxylic acid cycle: 1, 1
- sucrose degradation V (sucrose alpha-glucosidase): 1, 1
- 4-amino-2-methyl-5-diphosphomethylpyrimidine biosynthesis: 1, 1
- PRPP biosynthesis: 1, 2
- L-threonine biosynthesis: 1, 1
- thiamine diphosphate biosynthesis III (Staphylococcus): 1, 1
- thiamine salvage III: 1, 1
- procollagen hydroxylation and glycosylation: 1, 1
- thiamine salvage II: 1, 1
- L-phenylalanine biosynthesis III (cytosolic, plants): 1, 1
- ethylene biosynthesis III (microbes): 1, 1
- reactive oxygen species degradation: 1, 1
- superoxide radicals degradation: 1, 1
- glycogen biosynthesis III (from alpha-maltose 1-phosphate): 1, 2
- glycogen degradation II: 1, 2
- starch degradation III: 1, 2
- starch degradation V: 1, 2
- streptomycin biosynthesis: 1, 2
- cardiolipin biosynthesis II: 1, 1
- cardiolipin biosynthesis III: 1, 1
- phosphatidylglycerol biosynthesis I (plastidic): 1, 1
- phosphatidylglycerol biosynthesis II (non-plastidic): 1, 1
- sulfoacetaldehyde degradation I: 1, 1
- sulfolactate degradation II: 1, 1
- 1,5-anhydrofructose degradation: 1, 1
- D-sorbitol biosynthesis I: 1, 1
- GDP-mannose biosynthesis: 1, 1
- sucrose biosynthesis III: 1, 1
- C4 photosynthetic carbon assimilation cycle, NADP-ME type: 1, 1
- CO2 fixation into oxaloacetate (anaplerotic): 1, 1
- Methanobacterium thermoautotrophicum biosynthetic metabolism: 1, 1
- phosphopantothenate biosynthesis I: 1, 1
- phosphopantothenate biosynthesis II: 1, 1
- superpathway of coenzyme A biosynthesis III (mammals): 1, 1
- D-cycloserine biosynthesis: 1, 1
- L-cysteine biosynthesis VII (from S-sulfo-L-cysteine): 1, 1
- seleno-amino acid biosynthesis (plants): 1, 1
- L-citrulline biosynthesis: 1, 1
- urea cycle: 1, 1
- homocysteine and cysteine interconversion: 1, 1
- 2'-deoxymugineic acid phytosiderophore biosynthesis: 1, 1
- L-methionine degradation I (to L-homocysteine): 1, 1
- S-adenosyl-L-methionine biosynthesis: 1, 1
- ethylene biosynthesis I (plants): 1, 1
- aliphatic glucosinolate biosynthesis, side chain elongation cycle: 1, 1
- NAD biosynthesis from 2-amino-3-carboxymuconate semialdehyde: 1, 1
- NAD salvage pathway I (PNC VI cycle): 1, 1
- NAD salvage pathway II (PNC IV cycle): 1, 1
- NAD salvage pathway V (PNC V cycle): 1, 1
- S-methyl-5'-thioadenosine degradation I: 1, 1
- S-methyl-5'-thioadenosine degradation IV: 1, 1
- L-histidine degradation III: 1, 1
- hyaluronan degradation: 1, 1